Achromobacter xylosoxidans GCA_013282235.1 (cristalzucsd/Achromobacter_xylosoxidans): Cofactor and Prosthetic Group Biosynthesis (part 2 of 2)
Organism: Achromobacter xylosoxidans
191 reactions and 156 genes.
The model file names no subsystems; reactions are grouped by the subsystem or pathway that their identifiers have in BiGG, VMH, KEGG or MetaCyc, so a group may be only a fragment of its pathway.

- 3 H2O + GTP -> 2 H+ + Diphosphate + Formate + 2,5-Diamino-6-(ribosylamino)-4-(3H)-pyrimidinone 5'-phosphate in the cytoplasm. GTP cyclohydrolase II (25drapp) (EC 3.5.4.25), encoded by G_QKI69850__46__1 [QKI69850.1].
- H+ + H2O + 2,5-Diamino-6-(ribosylamino)-4-(3H)-pyrimidinone 5'-phosphate -> 5-Amino-6-(5'-phosphoribosylamino)uracil + Ammonium in the cytoplasm. Diaminohydroxyphosphoribosylaminopryrimidine deaminase (25drapp) (EC 3.5.4.26), encoded by G_QKI73720__46__1 [QKI73720.1].
- H+ + 5-Amino-6-(5'-phosphoribosylamino)uracil + NADPH -> NADP+ + 5-Amino-6-(5'-phosphoribitylamino)uracil in the cytoplasm. 5-amino-6-(5-phosphoribosylamino)uracil reductase (EC 1.1.1.193), encoded by G_QKI73720__46__1 [QKI73720.1].
- H2O + 5-Amino-6-(5'-phosphoribitylamino)uracil -> Phosphate + 4-(1-D-Ribitylamino)-5-aminouracil in the cytoplasm. Pyrimidine phosphatase (EC 3.1.3.104, 3.1.3.-), no gene assigned.
- Chorismate + L-Glutamine -> L-Glutamate + 4-amino-4-deoxychorismate in the cytoplasm. 4-amino-4-deoxychorismate synthase (EC 2.6.1.85), encoded by G_QKI70912__46__1 [QKI70912.1] and (G_QKI71504__46__1 [QKI71504.1] or G_QKI71504__46__1 [QKI71504.1]).
- 4-amino-4-deoxychorismate -> H+ + Pyruvate + 4-Aminobenzoate in the cytoplasm. 4-aminobenzoate synthase (EC 4.1.3.38), encoded by G_QKI71503__46__1 [QKI71503.1].
- 6-hydroxymethyl-dihydropterin pyrophosphate + 4-Aminobenzoate -> Diphosphate + Dihydropteroate in the cytoplasm. Dihydropteroate synthase (EC 2.5.1.15), encoded by G_QKI69383__46__1 [QKI69383.1].
- ATP + L-Glutamate + Dihydropteroate -> H+ + ADP + Phosphate + 7,8-Dihydrofolate in the cytoplasm. Dihydrofolate synthase (EC 6.3.2.12, 6.3.2.17), encoded by G_QKI72771__46__1 [QKI72771.1].
- H+ + NADPH + 7,8-Dihydrofolate <-> 5,6,7,8-Tetrahydrofolate + NADP+ in the cytoplasm. Dihydrofolate reductase (EC 1.5.1.3), encoded by G_QKI69912__46__1 [QKI69912.1].
- H2O + 4-aminobenzoyl-glutamate <-> L-Glutamate + 4-Aminobenzoate in the cytoplasm. P-aminobenzoyl-glutamate hydrolase, encoded by G_QKI72036__46__1 [QKI72036.1].
- ATP + L-Glutamate + TRNA (Glu) -> L-Glutamyl-tRNA(Glu) + Diphosphate + AMP in the cytoplasm. Glutamyl-tRNA synthetase (EC 6.1.1.17, 6.1.1.24), encoded by G_QKI71192__46__1 [QKI71192.1].
- H+ + L-Glutamyl-tRNA(Glu) + NADPH -> L-Glutamate 1-semialdehyde + NADP+ + TRNA (Glu) in the cytoplasm. Glutamyl-tRNA reductase (EC 1.2.1.70), encoded by G_QKI70178__46__1 [QKI70178.1].
- L-Glutamate 1-semialdehyde <-> 5-Amino-4-oxopentanoate in the cytoplasm. Glutamate-1-semialdehyde aminotransferase (EC 5.4.3.8), encoded by G_QKI71140__46__1 [QKI71140.1].
- 2 5-Amino-4-oxopentanoate -> H+ + 2 H2O + Porphobilinogen in the cytoplasm. Porphobilinogen synthase (EC 4.2.1.24), encoded by G_QKI70466__46__1 [QKI70466.1].
- H2O + 4 Porphobilinogen -> 4 Ammonium + Hydroxymethylbilane in the cytoplasm. Hydroxymethylbilane synthase (EC 2.5.1.61, 4.3.1.8), encoded by G_QKI72098__46__1 [QKI72098.1].
- Hydroxymethylbilane -> Uroporphyrinogen III + H2O in the cytoplasm. Uroporphyrinogen-III synthase (EC 4.2.1.75), encoded by G_QKI72099__46__1 [QKI72099.1].
- 4 H+ + Uroporphyrinogen III -> Coproporphyrinogen III + 4 CO2 in the cytoplasm. Uroporphyrinogen decarboxylase (uroporphyrinogen III) (EC 4.1.1.37), encoded by G_QKI70950__46__1 [QKI70950.1].
- 2 S-Adenosyl-L-methionine + Coproporphyrinogen III -> 2 L-Methionine + 2 5'-Deoxyadenosine + Protoporphyrinogen IX + 2 CO2 in the cytoplasm. Oxygen Independent coproporphyrinogen-III oxidase (EC 1.3.98.3, 1.3.99.22), encoded by G_QKI72377__46__1 [QKI72377.1].
- 1.5 O2 + Protoporphyrinogen IX -> Protoporphyrin + 3 H2O in the cytoplasm. Protoporphyrinogen oxidase (aerobic) (EC 1.3.3.4), encoded by G_QKI68628__46__1 [QKI68628.1].
- 3 Fumarate + Protoporphyrinogen IX -> Protoporphyrin + 3 Succinate in the cytoplasm. Protoporphyrinogen oxidase (anaerobic) (EC 1.3.3.4), no gene assigned.
- 2 H+ + O2 + Coproporphyrinogen III -> 2 H2O + Protoporphyrinogen IX + 2 CO2 in the cytoplasm. Coproporphyrinogen oxidase (O2 required) (EC 1.3.3.3), encoded by G_QKI72244__46__1 [QKI72244.1].
- 2 S-Adenosyl-L-methionine + Uroporphyrinogen III -> H+ + Dihydrosirohydrochlorin + 2 S-Adenosyl-L-homocysteine in the cytoplasm. Uroporphyrinogen methyltransferase (EC 2.1.1.107), encoded by G_QKI69522__46__1 [QKI69522.1] or G_QKI72100__46__1 [QKI72100.1].
- NAD+ + Dihydrosirohydrochlorin -> H+ + Sirohydrochlorin + NADH in the cytoplasm. Sirohydrochlorin dehydrogenase (NAD) (EC 1.3.1.76), encoded by G_QKI69522__46__1 [QKI69522.1].
- 2-Oxo-3-hydroxy-4-phosphobutanoate + L-Glutamate <-> 2-Oxoglutarate + O-Phospho-4-hydroxy-L-threonine in the cytoplasm. O-Phospho-4-hydroxy-L-threonine:2-oxoglutarate aminotransferase (EC 2.6.1.52), encoded by G_QKI71963__46__1 [QKI71963.1].
- L-Cysteine + ATP + L-Glutamate -> H+ + ADP + Phosphate + Gamma-L-Glutamyl-L-cysteine in the cytoplasm. Gamma-glutamylcysteine synthetase (EC 6.3.2.2), encoded by G_QKI71005__46__1 [QKI71005.1].
- ATP + Glycine + Gamma-L-Glutamyl-L-cysteine -> H+ + Reduced glutathione + ADP + Phosphate in the cytoplasm. Glutathione synthetase (EC 6.3.2.3), encoded by G_QKI72381__46__1 [QKI72381.1].
- H+ + NADH + FAD -> FADH2 + NAD+ in the cytoplasm. FAD reductase (EC 1.5.1.37, 1.5.1.36, 1.5.1.45), encoded by G_QKI72282__46__1 [QKI72282.1].
- ATP + GTP -> H+ + Guanosine 3'-diphosphate 5'-triphosphate + AMP in the cytoplasm. GTP diphosphokinase (EC 2.7.6.5), encoded by G_QKI71806__46__1 [QKI71806.1].
- Guanosine 3'-diphosphate 5'-triphosphate + H2O -> H+ + Phosphate + Guanosine 3',5'-bis(diphosphate) in the cytoplasm. Guanosine-5'-triphosphate,3'-diphosphate diphosphatase (EC 3.6.1.40, 3.6.1.11), encoded by G_QKI69380__46__1 [QKI69380.1] or G_QKI69380__46__1 [QKI69380.1].
- H2O + Guanosine 3',5'-bis(diphosphate) -> GDP + Diphosphate in the cytoplasm. Guanosine-3',5'-bis(diphosphate) 3'-diphosphatase (EC 3.1.7.2), encoded by G_QKI72962__46__1 [QKI72962.1].
- Guanosine 3'-diphosphate 5'-triphosphate + H2O -> Diphosphate + GTP in the cytoplasm. Guanosine 3'-diphosphate 5'-triphosphate 3'-diphosphatase (EC 3.1.7.2), encoded by G_QKI72962__46__1 [QKI72962.1].
- Apoprotein + CoA -> H+ + Adenosine 3',5'-bisphosphate + Acyl carrier protein in the cytoplasm. Acyl-carrier protein synthase (EC 2.7.8.7), encoded by G_QKI69260__46__1 [QKI69260.1].
- H+ + L-Aspartate -> Beta-Alanine + CO2 in the cytoplasm. Aspartate 1-decarboxylase (EC 4.1.1.15, 4.1.1.11), encoded by G_QKI72281__46__1 [QKI72281.1].
- Beta-Alanine + ATP + (R)-Pantoate -> H+ + (R)-Pantothenate + Diphosphate + AMP in the cytoplasm. Pantothenate synthase (EC 6.3.2.1), encoded by G_QKI71094__46__1 [QKI71094.1].
- (R)-Pantothenate + ATP -> H+ + ADP + D-4'-Phosphopantothenate in the cytoplasm. Pantothenate kinase (EC 2.7.1.33), encoded by G_QKI70393__46__1 [QKI70393.1].
- CTP + L-Cysteine + D-4'-Phosphopantothenate -> H+ + Diphosphate + CMP + N-((R)-4-Phosphopantothenoyl)-L-cysteine in the cytoplasm. Phosphopantothenate-cysteine ligase (EC 6.3.2.5), encoded by G_QKI68549__46__1 [QKI68549.1].
- H+ + N-((R)-4-Phosphopantothenoyl)-L-cysteine -> Pantetheine 4'-phosphate + CO2 in the cytoplasm. Phosphopantothenoylcysteine decarboxylase (EC 4.1.1.36), encoded by G_QKI68549__46__1 [QKI68549.1].
- H+ + Pantetheine 4'-phosphate + ATP -> Diphosphate + Dephospho-CoA in the cytoplasm. Pantetheine-phosphate adenylyltransferase (EC 2.7.7.3), encoded by G_QKI69859__46__1 [QKI69859.1].
- ATP + Dephospho-CoA -> H+ + ADP + CoA in the cytoplasm. Dephospho-CoA kinase (EC 2.7.1.24), encoded by G_QKI71098__46__1 [QKI71098.1].
- Ammonium + ATP + Deamino-NAD+ -> H+ + NAD+ + Diphosphate + AMP in the cytoplasm. NAD synthase (nh3) (EC 6.3.5.1, 6.3.1.5), encoded by G_QKI72654__46__1 [QKI72654.1].
- 1-deoxy-D-xylulose + ATP -> H+ + ADP + 1-deoxy-D-xylulose 5-phosphate in the cytoplasm. 1-Deoxy-D-xylulose kinase (EC 2.7.1), encoded by G_QKI71090__46__1 [QKI71090.1].
- ATP + Thiamin -> H+ + ADP + Thiamin monophosphate in the cytoplasm. Thiamine kinase (EC 2.7.1.89), encoded by G_QKI73718__46__1 [QKI73718.1] or G_QKI70329__46__1 [QKI70329.1].
- H2O + GTP -> H+ + 2-Amino-4-hydroxy-6-(erythro-1,2,3-trihydroxypropyl)dihydropteridine triphosphate + Formate in the cytoplasm. GTP cyclohydrolase I (EC 3.5.4.16), encoded by G_QKI72059__46__1 [QKI72059.1] or G_QKI72059__46__1 [QKI72059.1] or G_QKI73359__46__1 [QKI73359.1].
- H2O + 2-Amino-4-hydroxy-6-(erythro-1,2,3-trihydroxypropyl)dihydropteridine triphosphate -> H+ + Dihydroneopterin monophosphate + Diphosphate in the cytoplasm. Dihydroneopterin triphosphate pyrophosphatase (EC 3.6.1.67), encoded by G_QKI71110__46__1 [QKI71110.1].
- Dihydroneopterin monophosphate + H2O -> Phosphate + Dihydroneopterin in the cytoplasm. Dihydroneopterin monophosphate dephosphorylase (EC 3.6.1.-), no gene assigned.
- Dihydroneopterin <-> Dihydromonapterin in the cytoplasm. Dihydroneopterin epimerase, encoded by G_QKI70922__46__1 [QKI70922.1].
- Dihydroneopterin <-> 6-hydroxymethyl dihydropterin + Glycolaldehyde in the cytoplasm. Dihydroneopterin aldolase reversible (EC 4.1.2.25), encoded by G_QKI70922__46__1 [QKI70922.1].
- ATP + 6-hydroxymethyl dihydropterin -> H+ + 6-hydroxymethyl-dihydropterin pyrophosphate + AMP in the cytoplasm. 6-hydroxymethyl-dihydropterin pyrophosphokinase (EC 2.7.6.3), encoded by G_QKI71451__46__1 [QKI71451.1].
- H2O + 2-Amino-4-hydroxy-6-(erythro-1,2,3-trihydroxypropyl)dihydropteridine triphosphate -> H+ + Inorganic triphosphate + 6-carboxy-5,6,7,8-tetrahydropterin + Acetaldehyde in the cytoplasm. 6-carboxy-5,6,7,8-tetrahydropterin synthase (EC 4.1.2.50), encoded by G_QKI73382__46__1 [QKI73382.1].
- H+ + Cob(I)alamin + ATP <-> Adenosylcobalamin + Inorganic triphosphate in the cytoplasm. Cob(I)alamin adenosyltransferase (EC 2.5.1.17), encoded by G_QKI70380__46__1 [QKI70380.1].
- H+ + ATP + Cobinamide <-> Inorganic triphosphate + Adenosyl cobinamide in the cytoplasm. Cobinamide adenyltransferase (EC 2.5.1.17), encoded by G_QKI70380__46__1 [QKI70380.1].
- ATP + Adenosyl cobinamide -> H+ + ADP + Adenosyl cobinamide phosphate in the cytoplasm. Adenosyl cobinamide kinase (EC 2.7.1.156), encoded by G_QKI73676__46__1 [QKI73676.1].
- ATP + GDP -> H+ + Guanosine 3',5'-bis(diphosphate) + AMP in the cytoplasm. GDP diphosphokinase (EC 2.7.6.5), encoded by G_QKI71806__46__1 [QKI71806.1].
- NAD+ + D-Erythrose 4-phosphate + H2O <-> 2 H+ + NADH + 4-Phospho-D-erythronate in the cytoplasm. Erythrose 4-phosphate dehydrogenase (EC 1.2.1.72), encoded by G_QKI69504__46__1 [QKI69504.1].
- NAD+ + 4-Phospho-D-erythronate <-> H+ + 2-Oxo-3-hydroxy-4-phosphobutanoate + NADH in the cytoplasm. Erythronate 4-phosphate (4per) dehydrogenase (EC 1.1.1.290), encoded by G_QKI70597__46__1 [QKI70597.1] or G_QKI70920__46__1 [QKI70920.1] or G_QKI71012__46__1 [QKI71012.1] or G_QKI71032__46__1 [QKI71032.1] or G_QKI71324__46__1 [QKI71324.1] or G_QKI72519__46__1 [QKI72519.1] or G_QKI73070__46__1 [QKI73070.1] or G_QKI68301__46__1 [QKI68301.1] or G_QKI68612__46__1 [QKI68612.1] or G_QKI73519__46__1 [QKI73519.1].
- H+ + NADPH + FAD -> FADH2 + NADP+ in the cytoplasm. FAD reductase (EC 1.5.1.45, 1.5.1.30), encoded by G_QKI69437__46__1 [QKI69437.1].
- S-Adenosyl-L-methionine + 2-Demethylmenaquinol 8 -> H+ + S-Adenosyl-L-homocysteine + Menaquinol 8 in the cytoplasm. S-adenosylmethione:2-demthylmenaquinole methyltransferase (menaquinone 8) (EC 2.1.1.163), encoded by G_QKI71040__46__1 [QKI71040.1].
- Ammonium + ATP + 7-deaza-7-carboxyguanine -> 7-cyano-7-carbaguanine + H+ + ADP + Phosphate + H2O in the cytoplasm. 7-cyano-7-carbaguanine synthase (EC 6.3.4.20), encoded by G_QKI70132__46__1 [QKI70132.1].
- 7-cyano-7-carbaguanine + 3 H+ + 2 NADPH -> 7-aminomethyl-7-deazaguanine + 2 NADP+ in the cytoplasm. 7-cyano-7-deazaguanine reductase (EC 1.7.1.13), encoded by G_QKI69252__46__1 [QKI69252.1].
- 4 H+ + SufBCD with bound [4Fe-4S] cluster -> SufBCD scaffold complex + [4Fe-4S] iron-sulfur cluster in the cytoplasm. SUF [4Fe-4S] Transfer, encoded by G_QKI68492__46__1 [QKI68492.1].
- H+ + Octanoyl-ACP (n-C8:0ACP) -> Octanoate (protein bound) + Acyl carrier protein in the cytoplasm. Lipoyl(octanoyl) transferase, encoded by G_QKI70384__46__1 [QKI70384.1].
- ATP + Lipoate -> Diphosphate + Lipoyl-AMP in the cytoplasm. Lipoate-ATP adenylate transferase (EC 6.3.1.20, 2.7.7.63), encoded by G_QKI72825__46__1 [QKI72825.1].
- L-Tyrosine + S-Adenosyl-L-methionine + NADPH -> H+ + P-Cresol + L-Methionine + 5'-Deoxyadenosine + NADP+ + Dehydroglycine in the cytoplasm. Tyrosine lyase (EC 4.1.99.19), encoded by G_QKI71049__46__1 [QKI71049.1].
- ATP + 4-Hydroxy-L-threonine -> H+ + ADP + O-Phospho-4-hydroxy-L-threonine in the cytoplasm. 4-Hydroxy-L-threonine kinase (EC 2.7.1), no gene assigned.
- NAD+ + 5-amino-1-(5-phospho-D-ribosyl)imidazole + H2O -> 3 H+ + 4-Amino-2-methyl-5-phosphomethylpyrimidine + NADH + 2 Formate in the cytoplasm. 4-amino-2-methyl-5-phosphomethylpyrimidine synthetase, encoded by G_QKI70209__46__1 [QKI70209.1].
- NADP+ + H2O -> NAD+ + Phosphate in the cytoplasm. NADP phosphatase (EC 3.1.3.2, 3.1.3.-, 3.1.3.1), encoded by G_QKI69031__46__1 [QKI69031.1].
- H+ + O-Succinylbenzoyl-CoA -> H2O + 1,4-dihydroxy-2-napthoyl-CoA in the cytoplasm. 1,4-dihydroxy-2-napthoyl-CoA synthase, encoded by G_QKI72501__46__1 [QKI72501.1].
- H2O + 1,4-dihydroxy-2-napthoyl-CoA -> H+ + 1,4-Dihydroxy-2-naphthoate + CoA in the cytoplasm. 1,4-dihydroxy-2-napthoyl-CoA thioesterase, encoded by G_QKI71319__46__1 [QKI71319.1].
- 3-Methyl-2-oxobutanoate + 5,10-Methylenetetrahydrofolate + H2O -> 5,6,7,8-Tetrahydrofolate + 2-Dehydropantoate in the cytoplasm. 3-methyl-2-oxobutanoate hydroxymethyltransferase (EC 2.1.2.11), encoded by G_QKI70832__46__1 [QKI70832.1].
- H+ + 2-Dehydropantoate + NADPH -> NADP+ + (R)-Pantoate in the cytoplasm. 2-dehydropantoate 2-reductase (EC 1.1.1.169), encoded by G_QKI70623__46__1 [QKI70623.1].
- ATP + 4-Methyl-5-(2-hydroxyethyl)-thiazole -> H+ + ADP + 4-Methyl-5-(2-phosphoethyl)-thiazole in the cytoplasm. Hydroxyethylthiazole kinase (EC 2.7.1.50), encoded by G_QKI68458__46__1 [QKI68458.1].
- H2O + Reduced glutathione -> Cys Gly + L-Glutamate in the periplasm. Glutathione hydralase (periplasmic) (EC 3.4.19.13), encoded by G_QKI71466__46__1 [QKI71466.1].
- Chorismate -> 4-Hydroxybenzoate + Pyruvate in the cytoplasm. Chorismate pyruvate lyase (EC 4.1.3.40), encoded by G_QKI73822__46__1 [QKI73822.1].
- H+ + NADPH + D-biotin d-sulfoxide -> NADP+ + H2O + Biotin in the cytoplasm. Biotin sulfoxide reductase (EC 1.-.-.-), encoded by G_QKI69751__46__1 [QKI69751.1].
- NAD+ + H2O -> H+ + ADPribose + Nicotinamide in the cytoplasm. NAD nucleosidase (EC 3.5.1.-, 3.2.2.5, 3.2.2.6), encoded by G_QKI71061__46__1 [QKI71061.1].
- Nicotinamide + H2O -> Ammonium + Nicotinate in the cytoplasm. Nicotinamidase (EC 3.5.1.19), encoded by G_QKI70450__46__1 [QKI70450.1].
- ATP + H2O + 5-Phospho-alpha-D-ribose 1-diphosphate + Nicotinate -> ADP + Phosphate + Diphosphate + Nicotinate D-ribonucleotide in the cytoplasm. Nicotinic acid mononucleotide pyrophosphorylase (EC 6.3.4.21), encoded by G_QKI71802__46__1 [QKI71802.1].
- 2-succinyl-5-enolpyruvyl-6-hydroxy-3-cyclohexene-1-carboxylate -> 2-Succinyl-6-hydroxy-2,4-cyclohexadiene-1-carboxylate + Pyruvate in the cytoplasm. 2-succinyl-6-hydroxy-2,4-cyclohexadiene 1-carboxylate synthase (EC 4.2.99.20), encoded by G_QKI73793__46__1 [QKI73793.1].
- 2-Succinyl-6-hydroxy-2,4-cyclohexadiene-1-carboxylate -> O-Succinylbenzoate + H2O in the cytoplasm. O-succinylbenzoate-CoA synthase (EC 4.2.1.113), encoded by G_QKI73294__46__1 [QKI73294.1].
- S-Adenosyl-L-methionine + Malonyl CoA -> Malonyl-CoA methyl ester + S-Adenosyl-L-homocysteine in the cytoplasm. Malonyl-CoA methyltransferase, encoded by G_QKI69246__46__1 [QKI69246.1].
- H+ + Malonyl-CoA methyl ester + Malonyl-[acyl-carrier protein] -> 3-Oxo-glutaryl-[acyl-carrier protein] methyl ester + CoA + CO2 in the cytoplasm. 3-Oxo-glutaryl-[ACP] methyl ester synthase, encoded by G_QKI71822__46__1 [QKI71822.1].
- H+ + 3-Oxo-glutaryl-[acyl-carrier protein] methyl ester + NADPH -> 3-Hydroxyglutaryl-[acyl-carrier protein] methyl ester + NADP+ in the cytoplasm. 3-Oxo-glutaryl-[ACP] methyl ester reductase, encoded by G_QKI71824__46__1 [QKI71824.1].
- 3-Hydroxyglutaryl-[acyl-carrier protein] methyl ester -> Enoylglutaryl-[acyl-carrier protein] methyl ester + H2O in the cytoplasm. 3-Oxo-glutaryl-[ACP] methyl ester dehydratase (EC 4.2.1.59), encoded by G_QKI72448__46__1 [QKI72448.1] or G_QKI72790__46__1 [QKI72790.1].
- H+ + Enoylglutaryl-[acyl-carrier protein] methyl ester + NADPH -> Glutaryl-[acyl-carrier protein] methyl ester + NADP+ in the cytoplasm. Enoylglutaryl-[ACP] methyl ester reductase (EC 1.3.1.10), encoded by G_QKI69501__46__1 [QKI69501.1].
- H+ + Glutaryl-[acyl-carrier protein] methyl ester + Malonyl-[acyl-carrier protein] -> 3-Oxo-pimeloyl-[acyl-carrier protein] methyl ester + CO2 + Acyl carrier protein in the cytoplasm. 3-Oxo-pimeloyl-[ACP] methyl ester synthase, encoded by G_QKI71825__46__1 [QKI71825.1].
- H+ + 3-Oxo-pimeloyl-[acyl-carrier protein] methyl ester + NADPH -> 3-Hydroxypimeloyl-[acyl-carrier protein] methyl ester + NADP+ in the cytoplasm. 3-Oxo-pimeloyl-[ACP] methyl ester reductase, encoded by G_QKI71824__46__1 [QKI71824.1].
- 3-Hydroxypimeloyl-[acyl-carrier protein] methyl ester -> Enoylpimeloyl-[acyl-carrier protein] methyl ester + H2O in the cytoplasm. 3-Oxo-pimeloyl-[ACP] methyl ester dehydratase (EC 4.2.1.59), encoded by G_QKI72448__46__1 [QKI72448.1] or G_QKI72790__46__1 [QKI72790.1].
- H+ + Enoylpimeloyl-[acyl-carrier protein] methyl ester + NADPH -> Pimeloyl-[acyl-carrier protein] methyl ester + NADP+ in the cytoplasm. Enoylpimeloyl-[ACP] methyl ester reductase (EC 1.3.1.10), encoded by G_QKI69501__46__1 [QKI69501.1].
- Pimeloyl-[acyl-carrier protein] methyl ester + H2O -> Pimeloyl-[acyl-carrier protein] + Methanol in the cytoplasm. Pimeloyl-[ACP] methyl ester esterase (EC 3.1.1.85), encoded by G_QKI69245__46__1 [QKI69245.1].
- L-Aspartate + O2 -> H+ + Hydrogen peroxide + Iminoaspartate in the cytoplasm. L-aspartate oxidase (EC 1.4.3.16), encoded by G_QKI70826__46__1 [QKI70826.1] or G_QKI70826__46__1 [QKI70826.1].
- Dihydroxyacetone phosphate + Iminoaspartate -> Quinolinate + Phosphate + 2 H2O in the cytoplasm. Quinolinate synthase (EC 2.5.1.72), encoded by G_QKI70827__46__1 [QKI70827.1].
- 2 H+ + Quinolinate + 5-Phospho-alpha-D-ribose 1-diphosphate -> Diphosphate + Nicotinate D-ribonucleotide + CO2 in the cytoplasm. Nicotinate-nucleotide diphosphorylase (carboxylating) (EC 2.4.2.19), encoded by G_QKI71270__46__1 [QKI71270.1].
- L-Aspartate + Fumarate -> H+ + Iminoaspartate + Succinate in the cytoplasm. L-aspartate oxidase (EC 1.5.99), encoded by G_QKI70826__46__1 [QKI70826.1] or G_QKI70826__46__1 [QKI70826.1].
- L-Aspartate + Ubiquinone-8 -> H+ + Ubiquinol-8 + Iminoaspartate in the cytoplasm. L-aspartate oxidase, encoded by G_QKI70826__46__1 [QKI70826.1] or G_QKI70826__46__1 [QKI70826.1].
- H+ + L-Serine + ATP <-> Diphosphate + L-seryl-AMP in the cytoplasm. (L-seryl)adenylate synthase, encoded by G_QKI73526__46__1 [QKI73526.1].
- H+ + NADH + D-biotin d-sulfoxide -> NAD+ + H2O + Biotin in the cytoplasm. Biotin sulfoxide reductase, encoded by G_QKI72537__46__1 [QKI72537.1].
- H2O + GTP -> Cyclic pyranopterin monophosphate + Diphosphate in the cytoplasm. Cyclic pyranopterin monophosphate synthase (EC 4.1.99.18), encoded by G_QKI73877__46__1 [QKI73877.1] and G_QKI69551__46__1 [QKI69551.1].